One subsystem of AGORA2 Clostridium botulinum CB11 1 1, a genome-scale metabolic model of Clostridium botulinum CB11 1 1, version 2.01: 3 reactions and 4 genes.

reaction | equation | compartment | EC | gene rule | PMID
Se-Adenosylselenohomocysteine Hydrolase | H2O + Se-Adenosylselenohomocysteine -> Adenosine + Selenohomocysteine | cytosol | 3.3.1.1 | WP_004443227.1 | -
Selenate Adenylyltransferase | ATP + H+ + selenate -> Adenylylselenate + Diphosphate | cytosol | 2.7.7.4 | WP_017825074.1 or WP_017826364.1 | -
Selenophosphate Synthase | ATP + H2O + Selenide -> AMP + phosphate + Selenophosphate | cytosol | 2.7.9.3 | H350_RS0112355 | -

Genes: WP_004443227.1, WP_017825074.1, WP_017826364.1, H350_RS0112355

Subsystem: Selenoamino acid metabolism